Transport, Outer Membrane in Oceanobacillus caeni HM6
Subsystem of EMBL GEMs Oceanobacillus caeni HM6, a genome-scale metabolic model of Oceanobacillus caeni HM6. It holds 13 reactions and 2 genes.
The model file names no subsystems; reactions are grouped by the subsystem or pathway that their identifiers have in BiGG, VMH, KEGG or MetaCyc, so a group may be only a fragment of its pathway.

1. Ketogluconate transport via diffusion  extracellular to periplasm
   2-Dehydro-D-gluconate [extracellular space] <-> 2-Dehydro-D-gluconate [periplasm]

2. 3,4DHBZt2
   3,4-Dihydroxybenzoate [extracellular space] <-> 3,4-Dihydroxybenzoate [periplasm]

3. 3-methylbutanoic acid transport via diffusion (extracellular to periplasm)
   3-Methylbutanoic acid [extracellular space] <-> 3-Methylbutanoic acid [periplasm]
   Genes: WP_047185563.1

4. 4-hydroxybenzaldehyde transport via diffusion (extracellular to periplasm)
   4-Hydroxybenzaldehyde [extracellular space] <-> 4-Hydroxybenzaldehyde [periplasm]
   Genes: WP_047185563.1

5. 4-Hydroxybenzoate transport (extracellular)
   4-Hydroxybenzoate [extracellular space] <-> 4-Hydroxybenzoate [periplasm]
   Genes: WP_047185563.1

6. Benzaldehyde transport via diffusion (Extra-organism to periplasm)
   Benzaldehyde [periplasm] <-> Benzaldehyde [extracellular space]
   Genes: WP_047185563.1

7. Catechol transport via diffusion  extracellular to periplasm
   Catechol [extracellular space] <-> Catechol [periplasm]

8. Guanine transport via diffusion (extracellular to periplasm)
   Guanine [extracellular space] <-> Guanine [periplasm]
   Genes: WP_047185563.1

9. 4-hydroxyphenylacetate transport via diffusion (extracellular to periplasm)
   4-Hydroxyphenylacetate [extracellular space] <-> 4-Hydroxyphenylacetate [periplasm]
   Genes: WP_060667759.1

10. Oxalate:Formate antiporter (extracellular to periplasm)
   Oxalate [extracellular space] <-> Oxalate [periplasm]
   Genes: WP_047185563.1

11. Protoheme transport irreversible out via diffusion (periplasm to extracellular)
   Protoheme [periplasm] -> Protoheme [extracellular space]

12. Toluene  outer membrane porin transport
   Toluene [extracellular space] <-> Toluene [periplasm]
   Genes: WP_047185563.1

13. Tetradecenoate transport via facilitated irreversible diffusion (extracellular to periplasm)
   Tetradecenoate (n-C14:1) [extracellular space] -> Tetradecenoate (n-C14:1) [periplasm]